Cardiolipin Biosynthesis CL(i-12:0/a-15:0/a-15:0/19:0) (SMP0544283)

Organism: Bos taurus
Category: Metabolite Pathway / Metabolic
Propagated by homology from SMP0362574

Summary
Cardiolipin (CL) is an important component of the inner mitochondrial membrane where it constitutes about 20% of the total lipid composition. It is essential for the optimal function of numerous enzymes that are involved in mitochondrial energy metabolism (Wikipedia). Cardiolipin biosynthesis occurs mainly in the mitochondria, but there also exists an alternative synthesis route for CDP-diacylglycerol that takes place in the endoplasmic reticulum. This second route may supplement this pathway. All membrane-localized enzymes are coloured dark green in the image. First, dihydroxyacetone phosphate (or glycerone phosphate) from glycolysis is used by the cytosolic enzyme glycerol-3-phosphate dehydrogenase [NAD(+)] to synthesize sn-glycerol 3-phosphate. Second, the mitochondrial outer membrane enzyme glycerol-3-phosphate acyltransferase esterifies an acyl-group to the sn-1 position of sn-glycerol 3-phosphate to form 1-acyl-sn-glycerol 3-phosphate (lysophosphatidic acid or LPA). Third, the enzyme 1-acyl-sn-glycerol-3-phosphate acyltransferase converts LPA into phosphatidic acid (PA or 1,2-diacyl-sn-glycerol 3-phosphate) by esterifying an acyl-group to the sn-2 position of the glycerol backbone. PA is then transferred to the inner mitochondrial membrane to continue cardiolipin synthesis. Fourth, magnesium-dependent phosphatidate cytidylyltransferase catalyzes the conversion of PA into CDP-diacylglycerol. Fifth, CDP-diacylglycerol--glycerol-3-phosphate 3-phosphatidyltransferase synthesizes phosphatidylglycerophosphate (PGP). Sixth, phosphatidylglycerophosphatase and protein-tyrosine phosphatase dephosphorylates PGP to form phosphatidylglycerol (PG). Last, cardiolipin synthase catalyzes the synthesis of cardiolipin by transferring a phosphatidyl group from a second CDP-diacylglycerol to PG. It requires a divalent metal cation cofactor.

Proteins
Glycerol-3-phosphate dehydrogenase [NAD(+)], cytoplasmic (GPD1, Q5EA88); Glycerol-3-phosphate dehydrogenase [NAD(+)], cytoplasmic (GPD1, Q2HJE6); Phosphatidate cytidylyltransferase 2 (CDS2, A0JNC1); CDP-diacylglycerol--glycerol-3-phosphate 3-phosphatidyltransferase, mitochondrial (PGS1, Q2KJ28); Glycerol-3-phosphate acyltransferase; 1-Acyl-sn-glycerol-3-phosphate acyltransferase epsilon; Phosphatidylglycerophosphatase and protein-tyrosine phosphatase 1; Cardiolipin synthase

Genes in the diagram
GPAM, AGPAT4, PTPMT1, CRLS1

Metabolites
Anteisopentadecanoyl-CoA; CDP-DG(i-12:0/a-15:0); Coenzyme A; Cytidine monophosphate; Cytidine triphosphate; Dihydroxyacetone phosphate; Glycerol 3-phosphate; Hydrogen Ion; Isododecanoyl-CoA; LysoPA(i-12:0/0:0); NAD; NADH; PA(i-12:0/a-15:0); PG(16:0/16:0); PGP(i-12:0/a-15:0); Phosphate; Pyrophosphate; Water

Reactions among these elements
1. Dihydroxyacetone phosphate + NADH => Glycerol 3-phosphate + NAD; catalyst: Glycerol-3-phosphate dehydrogenase [NAD(+)], cytoplasmic (GPD1)
2. Isododecanoyl-CoA + Glycerol 3-phosphate => Coenzyme A + LysoPA(i-12:0/0:0); catalyst: Glycerol-3-phosphate acyltransferase
3. LysoPA(i-12:0/0:0) + Anteisopentadecanoyl-CoA => PA(i-12:0/a-15:0) + Coenzyme A; catalyst: 1-Acyl-sn-glycerol-3-phosphate acyltransferase epsilon
4. Cytidine triphosphate + PA(i-12:0/a-15:0) => Pyrophosphate + CDP-DG(i-12:0/a-15:0); catalyst: Phosphatidate cytidylyltransferase 2
5. CDP-DG(i-12:0/a-15:0) + Glycerol 3-phosphate => PGP(i-12:0/a-15:0) + Cytidine monophosphate; catalyst: CDP-diacylglycerol--glycerol-3-phosphate 3-phosphatidyltransferase, mitochondrial

References
PMID 16305752, PMID 16276094, PMID 19393038